One subsystem of iFX1469 (FengxuSysbio/Mech-GEM), a genome-scale metabolic model of an organism or community that the file does not name: 131 reactions and 75 genes.

1. Adenosine deaminase, EC 3.5.4.4
   Adenosine + H2O + H+ -> Inosine + Ammonium  (cytoplasm)
   Genes: GA0070618_1192 or GA0070618_5376 or GA0070618_6516
   Note: Included by getModelFromHomology

2. adenylate kinase, EC 2.7.4.3
   AMP + ATP -> 2 ADP  (cytoplasm)
   Genes: GA0070618_2864
   Note: Included by getModelFromHomology

3. adentylate kinase (GTP, irreversible), EC 2.7.4.10, 2.7.4.4
   AMP + GTP -> ADP + GDP  (cytoplasm)
   Genes: GA0070618_2864
   Note: Included by getModelFromHomology

4. adenosine kinase, EC 2.7.1.20
   Adenosine + ATP -> ADP + AMP + H+  (cytoplasm)
   Genes: GA0070618_3792
   Note: Included by getModelFromHomology

5. APS:ATP adenylyltransferase, EC 2.7.7.53
   Adenosine 5'-phosphosulfate + ATP -> 5',5'''-diadenosinetetraphosphate + Sulfate  (cytoplasm)
   Genes: GA0070618_6510
   Note: Included by getModelFromHomology

6. aspartate carbamoyltransferase, EC 2.1.3.2
   L-Aspartate + Carbamoyl phosphate <-> N-Carbamoyl-L-aspartate + H+ + Phosphate  (cytoplasm)
   Genes: GA0070618_6421
   Note: Included by getModelFromHomology

7. dihydroorotase, EC 3.5.2.3
   (S)-Dihydroorotate + H2O <-> N-Carbamoyl-L-aspartate + H+  (cytoplasm)
   Genes: GA0070618_6420
   Note: Included by getModelFromHomology

8. cytidine deaminase, EC 3.5.4.5
   Cytidine + H2O + H+ -> Ammonium + Uridine  (cytoplasm)

9. Uridine phosphorylase, EC 2.4.2.3
   Phosphate + Uridine <-> alpha-D-Ribose 1-phosphate + Uracil  (cytoplasm)

10. purine-nucleoside phosphorylase (Adenosine), EC 2.4.2.1
   Adenosine + Phosphate <-> Adenine + alpha-D-Ribose 1-phosphate  (cytoplasm)

11. adenine phosphoribosyltransferase, EC 2.4.2.7
   Adenine + 5-Phospho-alpha-D-ribose 1-diphosphate -> AMP + Diphosphate  (cytoplasm)
   Genes: GA0070618_6475
   Note: Included by getModelFromHomology

12. purine-nucleoside phosphorylase (Xanthosine), EC 2.4.2.1
   Phosphate + Xanthosine <-> alpha-D-Ribose 1-phosphate + Xanthine  (cytoplasm)
   Genes: GA0070618_0925
   Note: Added via addRxnsGenesMets()

13. hypoxanthine dehydrogenase, EC 1.17.1.4
   H2O + Hypoxanthine + NAD+ <-> H+ + NADH + Xanthine  (cytoplasm)

14. xanthine dehydrogenase, EC 1.17.1.4
   H2O + NAD+ + Xanthine <-> H+ + NADH + Urate  (cytoplasm)
   Genes: GA0070618_5745 and GA0070618_6014
   Note: Added via addRxnsGenesMets()

15. FAD-dependent urate hydroxylase, EC 1.14.13.113
   H+ + NADH + O2 + Urate -> 5-Hydroxyisourate + H2O + NAD+  (cytoplasm)
   Genes: GA0070618_5569
   Note: Added via addRxnsGenesMets()

16. 5-hydroxyisourate amidohydrolase, EC 3.5.2.17
   5-Hydroxyisourate + H2O -> H+ + 5-Hydroxy-2-oxo-4-ureido-2,5-dihydro-1H-imidazole-5-carboxylate  (cytoplasm)
   Genes: GA0070618_5369
   Note: Added via addRxnsGenesMets()

17. 5-hydroxy-2-oxo-4-ureido-2,5-dihydro-1H-imidazole-5-carboxylate carboxy-lyase [(S)-allantoin-forming], EC 4.1.1.97
   H+ + 5-Hydroxy-2-oxo-4-ureido-2,5-dihydro-1H-imidazole-5-carboxylate -> Allantoin + CO2  (cytoplasm)
   Genes: GA0070618_5370
   Note: Added via addRxnsGenesMets()

18. allantoinase, EC 3.5.2.5
   Allantoin + H2O -> Allantoate + H+  (cytoplasm)
   Genes: GA0070618_5364
   Note: Included by getModelFromHomology

19. allantoate amidohydrolase
   Allantoate + H2O + 2 H+ -> CO2 + Ammonium + (S)-Ureidoglycine  (cytoplasm)
   Genes: GA0070618_0771
   Note: Included by getModelFromHomology

20. Ureidoglycine aminohydrolase, EC 3.5.3.9
   H2O + (S)-Ureidoglycine -> Ammonium + (-)-Ureidoglycolate  (cytoplasm)
   Note: Added via addRxnsGenesMets()

21. allantoicase, EC 3.5.3.4
   Allantoate + H2O <-> (-)-Ureidoglycolate + Urea  (cytoplasm)
   Genes: GA0070618_5363
   Note: Included by getModelFromHomology

22. ureidoglycolate urea-lyase;ureidoglycolate lyase, EC 4.3.2.3
   (-)-Ureidoglycolate <-> Glyoxylate + Urea  (cytoplasm)
   Genes: GA0070618_5625
   Note: Included by getModelFromHomology

23. urate:oxygen oxidoreductase, EC 1.7.3.3
   5-Hydroxyisourate + Hydrogen peroxide -> H2O + O2 + Urate  (cytoplasm)
   Genes: GA0070618_5368
   Note: Included by getModelFromHomology

24. Xanthine-guanine phosphoribosyltransferase, EC 2.4.2.8
   5-Phospho-alpha-D-ribose 1-diphosphate + Xanthine <-> Diphosphate + Xanthosine 5'-phosphate  (cytoplasm)
   Genes: GA0070618_2448
   Note: Included by getModelFromHomology

25. Xanthosine-5'-phosphate:ammonia ligase (AMP-forming), EC 6.3.5.2
   ATP + Ammonium + Xanthosine 5'-phosphate -> AMP + GMP + 2 H+ + Diphosphate  (cytoplasm)
   Genes: GA0070618_2944
   Note: Included by getModelFromHomology

26. guanylate kinase (GMP:ATP, irreversible), EC 2.7.4.8
   ATP + GMP -> ADP + GDP  (cytoplasm)
   Genes: gmk
   Note: Included from gap-filling with RAVEN

27. guanylate kinase (GMP:dATP, irreversible), EC 2.7.4.8
   dATP + GMP -> dADP + GDP  (cytoplasm)
   Genes: gmk

28. deoxyadenylate kinase, EC 2.7.4.3
   ATP + dAMP <-> ADP + dADP  (cytoplasm)
   Genes: GA0070618_2864
   Note: Included by getModelFromHomology

29. nucleoside-diphosphate kinase (ATP:dADP), EC 2.7.4.6
   ATP + dADP <-> ADP + dATP  (cytoplasm)
   Genes: ndk
   Note: Included from gap-filling with RAVEN

30. Nucleoside triphosphate pyrophosphorylase (datp), EC 3.6.1.19
   dATP + H2O -> dAMP + H+ + Diphosphate  (cytoplasm)
   Genes: GA0070618_1097
   Note: Included by getModelFromHomology

31. guanine phosphoribosyltransferase, EC 2.4.2.7, 2.4.2.8
   Guanine + 5-Phospho-alpha-D-ribose 1-diphosphate <-> GMP + Diphosphate  (cytoplasm)
   Genes: GA0070618_2448 or GA0070618_6475
   Note: Included by getModelFromHomology

32. GMP synthase, EC 6.3.5.2
   ATP + L-Glutamine + H2O + Xanthosine 5'-phosphate -> AMP + L-Glutamate + GMP + 2 H+ + Diphosphate  (cytoplasm)
   Genes: GA0070618_2944
   Note: Included by getModelFromHomology

33. IMP dehydrogenase, EC 1.1.1.205
   H2O + IMP + NAD+ <-> H+ + NADH + Xanthosine 5'-phosphate  (cytoplasm)
   Genes: (GA0070618_2937 and GA0070618_2938) or GA0070618_1157
   Note: Included by getModelFromHomology

34. deoxyuridine phosphorylase, EC 2.4.2.1, 2.4.2.4
   Deoxyuridine + Phosphate <-> 2-Deoxy-D-ribose 1-phosphate + Uracil  (cytoplasm)
   Genes: GA0070618_1200
   Note: Included by getModelFromHomology

35. purine-nucleoside phosphorylase (Deoxyguanosine), EC 2.4.2.1, 2.4.2.4
   Deoxyguanosine + Phosphate <-> 2-Deoxy-D-ribose 1-phosphate + Guanine  (cytoplasm)
   Genes: GA0070618_0925 or GA0070618_1200
   Note: Included by getModelFromHomology

36. purine-nucleoside phosphorylase (Deoxyinosine), EC 2.4.2.1, 2.4.2.4
   Deoxyinosine + Phosphate <-> 2-Deoxy-D-ribose 1-phosphate + Hypoxanthine  (cytoplasm)
   Genes: GA0070618_0925 or GA0070618_1200
   Note: Included by getModelFromHomology

37. thymidine phosphorylase, EC 2.4.2.4
   Phosphate + Thymidine <-> 2-Deoxy-D-ribose 1-phosphate + Thymine  (cytoplasm)
   Genes: GA0070618_1200
   Note: Included by getModelFromHomology

38. hypoxanthine phosphoribosyltransferase (Hypoxanthine), EC 2.4.2.8
   Hypoxanthine + 5-Phospho-alpha-D-ribose 1-diphosphate <-> IMP + Diphosphate  (cytoplasm)
   Genes: GA0070618_2448
   Note: Included by getModelFromHomology

39. adenylosuccinate synthase, EC 6.3.4.4
   L-Aspartate + GTP + IMP <-> N6-(1,2-Dicarboxyethyl)-AMP + GDP + 2 H+ + Phosphate  (cytoplasm)
   Genes: GA0070618_1827
   Note: Included by getModelFromHomology

40. adenylsuccinate lyase, EC 4.3.2.2
   N6-(1,2-Dicarboxyethyl)-AMP <-> AMP + Fumarate  (cytoplasm)
   Genes: GA0070618_1801
   Note: Included by getModelFromHomology

41. adenylosuccinate lyase, EC 4.3.2.2
   (S)-2-[5-Amino-1-(5-phospho-D-ribosyl)imidazole-4-carboxamido]succinate <-> 5-Amino-1-(5-Phospho-D-ribosyl)imidazole-4-carboxamide + Fumarate  (cytoplasm)
   Genes: GA0070618_1801
   Note: Included by getModelFromHomology

42. phosphoribosylaminoimidazolecarboxamide formyltransferase, EC 2.1.2.3
   10-Formyltetrahydrofolate + 5-Amino-1-(5-Phospho-D-ribosyl)imidazole-4-carboxamide <-> 5-Formamido-1-(5-phospho-D-ribosyl)imidazole-4-carboxamide + 5,6,7,8-Tetrahydrofolate  (cytoplasm)
   Genes: GA0070618_2971
   Note: Included by getModelFromHomology

43. IMP cyclohydrolase, EC 3.5.4.10
   H2O + IMP <-> 5-Formamido-1-(5-phospho-D-ribosyl)imidazole-4-carboxamide  (cytoplasm)
   Genes: GA0070618_2971
   Note: Included by getModelFromHomology

44. phosphoribosylglycinamide formyltransferase, EC 2.1.2.2
   10-Formyltetrahydrofolate + N1-(5-Phospho-D-ribosyl)glycinamide <-> N2-Formyl-N1-(5-phospho-D-ribosyl)glycinamide + H+ + 5,6,7,8-Tetrahydrofolate  (cytoplasm)
   Genes: GA0070618_2971
   Note: Included by getModelFromHomology

45. phosphoribosylformylglycinamidine synthase, EC 6.3.5.3
   ATP + N2-Formyl-N1-(5-phospho-D-ribosyl)glycinamide + L-Glutamine + H2O -> ADP + 2-(Formamido)-N1-(5-phospho-D-ribosyl)acetamidine + L-Glutamate + H+ + Phosphate  (cytoplasm)
   Genes: GA0070618_1797 and GA0070618_1796
   Note: Included by getModelFromHomology

46. phosphoribosylaminoimidazole synthase, EC 6.3.3.1
   ATP + 2-(Formamido)-N1-(5-phospho-D-ribosyl)acetamidine -> ADP + 5-amino-1-(5-phospho-D-ribosyl)imidazole + 2 H+ + Phosphate  (cytoplasm)
   Genes: GA0070618_1791
   Note: Included by getModelFromHomology

47. phosphoribosylaminoimidazole carboxylase, EC 4.1.1.21
   5-amino-1-(5-phospho-D-ribosyl)imidazole + CO2 <-> 5-amino-1-(5-phospho-D-ribosyl)imidazole-4-carboxylate + H+  (cytoplasm)
   Genes: GA0070618_1021 and GA0070618_1022
   Note: Included by getModelFromHomology

48. phosphoribosylaminoimidazolesuccinocarboxamide synthase, EC 6.3.2.6
   5-amino-1-(5-phospho-D-ribosyl)imidazole-4-carboxylate + L-Aspartate + ATP -> (S)-2-[5-Amino-1-(5-phospho-D-ribosyl)imidazole-4-carboxamido]succinate + ADP + H+ + Phosphate  (cytoplasm)
   Genes: GA0070618_3076
   Note: Included by getModelFromHomology

49. Nucleoside triphosphate pyrophosphorylase (itp), EC 3.6.1.66
   H2O + ITP <-> H+ + IMP + Diphosphate  (cytoplasm)
   Genes: GA0070618_1097 or GA0070618_0776
   Note: Included by getModelFromHomology

50. pseudouridine-5'-phosphate glycosidase, EC 4.2.1.70
   alpha-D-Ribose 5-phosphate + Uracil <-> H2O + pseudouridine5'-phosphate  (cytoplasm)
   Genes: GA0070618_0367
   Note: Included by getModelFromHomology

51. uracil phosphoribosyltransferase, EC 2.4.2.9
   5-Phospho-alpha-D-ribose 1-diphosphate + Uracil -> Diphosphate + UMP  (cytoplasm)
   Genes: GA0070618_1174 or GA0070618_6422
   Note: Included by getModelFromHomology

52. UMP kinase, EC 2.7.4.22
   ATP + UMP -> ADP + UDP  (cytoplasm)
   Genes: GA0070618_0508
   Note: Included by getModelFromHomology

53. uridine kinase, EC 2.7.1.48
   ATP + Uridine -> ADP + H+ + UMP  (cytoplasm)
   Genes: GA0070618_1191
   Note: Included by getModelFromHomology

54. ADDED, EC 2.7.1.48
   GTP + Uridine -> GDP + H+ + UMP  (cytoplasm)
   Genes: GA0070618_1191
   Note: Included by getModelFromHomology

55. Cytidine hydrolase, EC 3.2.2.8
   Cytidine + H2O <-> Cytosine + D-Ribose  (cytoplasm)
   Genes: GA0070618_3068
   Note: Added via addRxnsGenesMets()

56. Cytosine deaminase, EC 3.5.4.1
   Cytosine + H2O + H+ -> Ammonium + Uracil  (cytoplasm)
   Genes: GA0070618_1195
   Note: Included by getModelFromHomology

57. cytidine kinase, EC 2.7.1.213
   ATP + Cytidine -> ADP + CMP + H+  (cytoplasm)
   Genes: GA0070618_1191
   Note: Included by getModelFromHomology

58. cytidine kinase, EC 2.7.1.213
   Cytidine + GTP <-> CMP + GDP + H+  (cytoplasm)
   Genes: GA0070618_1191
   Note: Included by getModelFromHomology

59. cytidylate kinase (CMP), EC 2.7.4.25
   ATP + CMP -> ADP + CDP  (cytoplasm)
   Genes: GA0070618_6338
   Note: Included by getModelFromHomology

60. nucleoside-diphosphate kinase (ATP:CDP), EC 2.7.4.6
   ATP + CDP <-> ADP + CTP  (cytoplasm)

61. dCTP deaminase, EC 3.5.4.13
   CTP + H2O + H+ -> Ammonium + UTP  (cytoplasm)
   Genes: GA0070618_1902
   Note: Included by getModelFromHomology

62. CTP synthase (NH3), EC 6.3.4.2
   ATP + Ammonium + UTP -> ADP + CTP + 2 H+ + Phosphate  (cytoplasm)
   Genes: GA0070618_6347
   Note: Included by getModelFromHomology

63. nucleoside-triphosphatase (CTP), EC 4.2.1.130
   CTP + H2O -> CDP + H+ + Phosphate  (cytoplasm)
   Genes: GA0070618_4039
   Note: Included by getModelFromHomology

64. ribonucleoside-diphosphate reductase (CDP), EC 1.17.4.1
   CDP + Reduced thioredoxin -> dCDP + H2O + Oxidized thioredoxin  (cytoplasm)
   Genes: (nrdM and nrdL and GA0070618_1295) or (nrdM and nrdL and GA0070618_3264) or (nrdM and nrdL and trxA2) or (GA0070618_0382 and GA0070618_1295) or (GA0070618_0382 and trxA) or (GA0070618_0382 and GA0070618_3264) or (GA0070618_0382 and trxA2)
   Note: Included by getModelFromHomology

65. nucleoside-diphosphate kinase (ATP:dCDP), EC 2.7.4.6
   ATP + dCDP <-> ADP + dCTP  (cytoplasm)
   Genes: ndk
   Note: Included from gap-filling with RAVEN

66. dCTP deaminase, EC 3.5.4.13
   dCTP + H2O + H+ -> dUTP + Ammonium  (cytoplasm)
   Genes: GA0070618_1902
   Note: Included by getModelFromHomology

67. dUTP diphosphatase, EC 3.6.1.23
   dUTP + H2O -> dUMP + H+ + Diphosphate  (cytoplasm)
   Genes: GA0070618_0356
   Note: Included by getModelFromHomology

68. thymidylate synthase (Flavin-dependent), EC 2.1.1.45
   dUMP + Reduced FMN + 5,10-Methylenetetrahydrofolate -> dTMP + FMN + 5,6,7,8-Tetrahydrofolate  (cytoplasm)
   Genes: thyX
   Note: Included from gap-filling with RAVEN

69. dTMP kinase, EC 2.7.4.9
   ATP + dTMP <-> ADP + dTDP  (cytoplasm)
   Genes: tmk
   Note: Included from gap-filling with RAVEN

70. nucleoside-diphosphate kinase (ATP:dTDP), EC 2.7.4.6
   ATP + dTDP <-> ADP + dTTP  (cytoplasm)
   Genes: ndk
   Note: Included from gap-filling with RAVEN

71. Nucleoside triphosphate pyrophosphorylase (dttp), EC 3.6.1.19
   dTTP + H2O -> dTMP + H+ + Diphosphate  (cytoplasm)
   Genes: GA0070618_1097
   Note: Included by getModelFromHomology

72. nucleoside-diphosphate kinase (ATP:dUDP), EC 2.7.4.6
   ATP + dUDP <-> ADP + dUTP  (cytoplasm)
   Note: Added via addRxnsGenesMets()

73. Nucleoside triphosphate pyrophosphorylase (dctp), EC 3.6.1.65
   dCTP + H2O -> dCMP + H+ + Diphosphate  (cytoplasm)
   Genes: GA0070618_1097
   Note: Included by getModelFromHomology

74. cytidylate kinase (dCMP), EC 2.7.4.25
   ATP + dCMP -> ADP + dCDP  (cytoplasm)
   Genes: GA0070618_6338
   Note: Included by getModelFromHomology

75. ribonucleoside-diphosphate reductase (CDP) (mycothiol), EC 1.17.4.1
   CDP + 2 mycothiol (reduced) -> dCDP + H2O + Mycothione  (cytoplasm)
   Genes: (nrdM and nrdL) or GA0070618_0382
   Note: Included by getModelFromHomology

76. Nucleoside triphosphate pyrophosphorylase (ctp), EC 3.6.1.8
   CTP + H2O -> CMP + H+ + Diphosphate  (cytoplasm)
   Genes: GA0070618_1097
   Note: Included by getModelFromHomology

77. CTP synthase (glutamine), EC 6.3.4.2
   ATP + L-Glutamine + H2O + UTP -> ADP + CTP + L-Glutamate + 2 H+ + Phosphate  (cytoplasm)
   Genes: GA0070618_6347
   Note: Included by getModelFromHomology

78. nucleoside-diphosphate kinase (ATP:UDP), EC 2.7.4.6
   ATP + UDP <-> ADP + UTP  (cytoplasm)
   Genes: ndk
   Note: Included from gap-filling with RAVEN

79. Nucleoside triphosphate pyrophosphorylase (utp), EC 6.3.5.2
   H2O + UTP -> H+ + Diphosphate + UMP  (cytoplasm)
   Genes: GA0070618_1097
   Note: Included by getModelFromHomology

80. Deoxyadenosine deaminase, EC 3.5.4.4
   Deoxyadenosine + H2O + H+ -> Deoxyinosine + Ammonium  (cytoplasm)
   Genes: GA0070618_1192 or GA0070618_5376 or GA0070618_6516
   Note: Included by getModelFromHomology

81. (S)-dihydroorotate:quinone oxidoreductase, EC 1.3.5.2
   (S)-Dihydroorotate + Quinone -> Hydroquinone + Orotate  (cytoplasm)
   Genes: GA0070618_6417
   Note: Included by getModelFromHomology

82. orotate phosphoribosyltransferase, EC 2.4.2.10
   Orotidine 5'-phosphate + Diphosphate <-> Orotate + 5-Phospho-alpha-D-ribose 1-diphosphate  (cytoplasm)
   Genes: GA0070618_1839
   Note: Included by getModelFromHomology

83. Adenine phosphoribosyltransferase, EC 2.4.2.7
   5-Amino-4-imidazolecarboxyamide + 5-Phospho-alpha-D-ribose 1-diphosphate -> 5-Amino-1-(5-Phospho-D-ribosyl)imidazole-4-carboxamide + Diphosphate  (cytoplasm)
   Genes: GA0070618_6475
   Note: Included by getModelFromHomology

84. glutamine phosphoribosyldiphosphate amidotransferase, EC 2.4.2.14
   L-Glutamine + H2O + 5-Phospho-alpha-D-ribose 1-diphosphate -> L-Glutamate + Diphosphate + 5-Phospho-beta-D-ribosylamine  (cytoplasm)
   Genes: GA0070618_1792
   Note: Included by getModelFromHomology

85. phosphoribosylglycinamide synthase, EC 6.3.4.13
   ATP + Glycine + 5-Phospho-beta-D-ribosylamine -> ADP + N1-(5-Phospho-D-ribosyl)glycinamide + H+ + Phosphate  (cytoplasm)
   Genes: GA0070618_1826
   Note: Included by getModelFromHomology

86. phosphoribosylpyrophosphate synthetase, EC 2.7.6.1
   ATP + alpha-D-Ribose 5-phosphate <-> AMP + H+ + 5-Phospho-alpha-D-ribose 1-diphosphate  (cytoplasm)
   Genes: GA0070618_1238
   Note: Included by getModelFromHomology

87. dihydroorotic acid (menaquinone-9), EC 1.3.3.1
   (S)-Dihydroorotate + Menaquinone 9 -> Menaquinol 9 + Orotate  (cytoplasm)
   Genes: GA0070618_6417
   Note: Included by getModelFromHomology

88. dihydrothymine hydrolase;dihydrothymine amidohydrolase;dihydrothyminidase, EC 3.5.2.2
   5,6-dihydrothymine + H2O <-> (R)-3-ureido-isobutanoate + H+  (cytoplasm)
   Genes: GA0070618_4472
   Note: Included by getModelFromHomology

89. deoxyuridine kinase (ATP:Deoxyuridine), EC 2.7.1.21
   ATP + Deoxyuridine -> ADP + dUMP + H+  (cytoplasm)
   Genes: GA0070618_5203
   Note: Included by getModelFromHomology

90. GDP diphosphokinase, EC 2.7.6.5
   ATP + GDP -> AMP + H+ + Guanosine 3',5'-bis(diphosphate)  (cytoplasm)
   Genes: GA0070618_3809 or GA0070618_6474
   Note: Included by getModelFromHomology

91. guanosine-3',5'-bis(diphosphate) 3'-diphosphatase, EC 3.1.7.2
   H2O + Guanosine 3',5'-bis(diphosphate) -> GDP + Diphosphate  (cytoplasm)
   Genes: GA0070618_3809 or GA0070618_6474
   Note: Included by getModelFromHomology

92. GTP diphosphokinase, EC 2.7.6.5
   ATP + GTP -> AMP + Guanosine 3'-diphosphate 5'-triphosphate + H+  (cytoplasm)
   Genes: GA0070618_3809 or GA0070618_6474
   Note: Included by getModelFromHomology

93. guanosine 3'-diphosphate 5'-triphosphate 3'-diphosphatase, EC 3.1.7.2
   Guanosine 3'-diphosphate 5'-triphosphate + H2O -> GTP + Diphosphate  (cytoplasm)
   Genes: GA0070618_3809 or GA0070618_6474
   Note: Included by getModelFromHomology

94. guanosine-5'-triphosphate,3'-diphosphate diphosphatase, EC 3.6.1.11, 3.6.1.40
   Guanosine 3'-diphosphate 5'-triphosphate + H2O -> H+ + Phosphate + Guanosine 3',5'-bis(diphosphate)  (cytoplasm)
   Genes: GA0070618_1088
   Note: Included by getModelFromHomology

95. 5-Methylcytosine aminohydrolase, EC 3.5.4.1
   5-Methylcytosine + H2O + H+ -> Ammonium + Thymine  (cytoplasm)
   Genes: GA0070618_1195
   Note: Included by getModelFromHomology

96. nucleoside-diphosphate kinase (ATP:GDP), EC 2.7.4.6
   ATP + GDP <-> ADP + GTP  (cytoplasm)

97. 5'-nucleotidase (XMP), EC 3.1.3.5
   H2O + Xanthosine 5'-phosphate <-> Phosphate + Xanthosine  (extracellular)
   Genes: GA0070618_2387
   Note: Included by getModelFromHomology

98. 5'-nucleotidase (IMP), EC 3.1.3.5
   H2O + IMP <-> Inosine + Phosphate  (extracellular)
   Genes: GA0070618_2387
   Note: Included by getModelFromHomology

99. 5'-nucleotidase (dIMP), EC 3.1.3.5
   dIMP + H2O -> Deoxyinosine + Phosphate  (extracellular)
   Genes: GA0070618_2387
   Note: Included by getModelFromHomology

100. 5'-nucleotidase (dUMP), EC 3.1.3.5
   dUMP + H2O -> Deoxyuridine + Phosphate  (extracellular)
   Genes: GA0070618_2387
   Note: Included by getModelFromHomology

101. 5'-nucleotidase (UMP), EC 3.1.3.5
   H2O + UMP <-> Phosphate + Uridine  (extracellular)
   Genes: GA0070618_2387
   Note: Included by getModelFromHomology

102. 5'-nucleotidase (dCMP), EC 3.1.3.5
   dCMP + H2O -> Deoxycytidine + Phosphate  (extracellular)
   Genes: GA0070618_2387
   Note: Included by getModelFromHomology

103. 5'-nucleotidase (CMP), EC 3.1.3.5
   CMP + H2O -> Cytidine + Phosphate  (extracellular)
   Genes: GA0070618_2387
   Note: Included by getModelFromHomology

104. 5'-nucleotidase (dTMP), EC 3.1.3.5
   dTMP + H2O <-> Phosphate + Thymidine  (extracellular)
   Genes: GA0070618_2387
   Note: Included by getModelFromHomology

105. 5'-nucleotidase (dAMP), EC 3.1.3.5
   dAMP + H2O -> Deoxyadenosine + Phosphate  (extracellular)
   Genes: GA0070618_2387
   Note: Included by getModelFromHomology

106. 5'-nucleotidase (AMP), EC 3.1.3.5
   AMP + H2O -> Adenosine + Phosphate  (extracellular)
   Genes: GA0070618_2387
   Note: Included by getModelFromHomology

107. 5'-nucleotidase (dGMP), EC 3.1.3.5
   dGMP + H2O -> Deoxyguanosine + Phosphate  (extracellular)
   Genes: GA0070618_2387
   Note: Included by getModelFromHomology

108. 5'-nucleotidase (GMP), EC 3.1.3.5
   GMP + H2O <-> Guanosine + Phosphate  (extracellular)
   Genes: GA0070618_2387
   Note: Included by getModelFromHomology

109. nucleoside-triphosphatase (GTP), EC 3.6.5.4
   GTP + H2O -> GDP + H+ + Phosphate  (cytoplasm)
   Genes: GA0070618_0537
   Note: Included by getModelFromHomology

110. Nucleoside triphosphate pyrophosphorylase (ditp), EC 3.6.1.66
   dITP + H2O -> dIMP + H+ + Diphosphate  (cytoplasm)
   Genes: GA0070618_1097 or GA0070618_0776
   Note: Included by getModelFromHomology

111. Nucleoside triphosphate pyrophosphorylase (xtp), EC 3.6.1.66
   H2O + XTP -> H+ + Diphosphate + Xanthosine 5'-phosphate  (cytoplasm)
   Genes: GA0070618_1097 or GA0070618_0776
   Note: Included by getModelFromHomology

112. Nucleoside triphosphate pyrophosphorylase (gtp), EC 3.6.1.8
   GTP + H2O -> GMP + H+ + Diphosphate  (cytoplasm)
   Genes: GA0070618_1097
   Note: Included by getModelFromHomology

113. Nucleoside triphosphate pyrophosphorylase (atp), EC 3.6.1.8
   ATP + H2O -> AMP + H+ + Diphosphate  (cytoplasm)
   Genes: GA0070618_1097
   Note: Included by getModelFromHomology

114. Nucleoside triphosphate tripolyhydrolase, EC 3.1.5.1
   GTP + H2O -> Guanosine + Inorganic triphosphate  (cytoplasm)
   Genes: GA0070618_3521
   Note: Included by getModelFromHomology

115. adenylate kinase (Inorganic triphosphate, irreversible), EC 2.7.4.3
   AMP + Inorganic triphosphate -> ADP + Diphosphate  (cytoplasm)
   Genes: GA0070618_2864
   Note: Included by getModelFromHomology

116. orotidine-5'-phosphate decarboxylase, EC 4.1.1.23
   H+ + Orotidine 5'-phosphate -> CO2 + UMP  (cytoplasm)
   Genes: GA0070618_6415
   Note: Included by getModelFromHomology

117. ribonucleoside-diphosphate reductase (ADP), EC 1.17.4.1
   ADP + Reduced thioredoxin -> dADP + H2O + Oxidized thioredoxin  (cytoplasm)
   Genes: (nrdM and nrdL and GA0070618_1295) or (nrdM and nrdL and GA0070618_3264) or (nrdM and nrdL and trxA2) or (GA0070618_0382 and GA0070618_1295) or (GA0070618_0382 and trxA) or (GA0070618_0382 and GA0070618_3264) or (GA0070618_0382 and trxA2)
   Note: Included by getModelFromHomology

118. ribonucleoside-diphosphate reductase (GDP), EC 1.17.4.1
   GDP + Reduced thioredoxin -> dGDP + H2O + Oxidized thioredoxin  (cytoplasm)
   Genes: (nrdM and nrdL and GA0070618_1295) or (nrdM and nrdL and GA0070618_3264) or (nrdM and nrdL and trxA2) or (GA0070618_0382 and GA0070618_1295) or (GA0070618_0382 and trxA) or (GA0070618_0382 and GA0070618_3264) or (GA0070618_0382 and trxA2)
   Note: Included by getModelFromHomology

119. nucleoside-diphosphate kinase (ATP:dGDP), EC 2.7.4.6
   ATP + dGDP <-> ADP + dGTP  (cytoplasm)
   Genes: ndk
   Note: Included from gap-filling with RAVEN

120. Nucleoside triphosphate pyrophosphorylase (dgtp), EC 6.1.1.14
   dGTP + H2O -> dGMP + H+ + Diphosphate  (cytoplasm)
   Genes: GA0070618_1097
   Note: Included by getModelFromHomology

121. Nucleoside triphosphate tripolyhydrolase, EC 3.1.5.1
   dGTP + H2O -> Deoxyguanosine + Inorganic triphosphate  (cytoplasm)
   Genes: GA0070618_3521
   Note: Included by getModelFromHomology

122. ribonucleoside-diphosphate reductase (UDP), EC 1.17.4.1
   Reduced thioredoxin + UDP -> dUDP + H2O + Oxidized thioredoxin  (cytoplasm)
   Genes: (nrdM and nrdL and GA0070618_1295) or (nrdM and nrdL and GA0070618_3264) or (nrdM and nrdL and trxA2) or (GA0070618_0382 and GA0070618_1295) or (GA0070618_0382 and trxA) or (GA0070618_0382 and GA0070618_3264) or (GA0070618_0382 and trxA2)
   Note: Included by getModelFromHomology

123. ribonucleoside-diphosphate reductase (ADP) (mycothiol), EC 1.17.4.1
   ADP + 2 mycothiol (reduced) -> dADP + H2O + Mycothione  (cytoplasm)
   Genes: (nrdM and nrdL) or GA0070618_0382
   Note: Included by getModelFromHomology

124. ribonucleoside-diphosphate reductase (GDP) (mycothiol), EC 1.17.4.1
   GDP + 2 mycothiol (reduced) -> dGDP + H2O + Mycothione  (cytoplasm)
   Genes: (nrdM and nrdL) or GA0070618_0382
   Note: Included by getModelFromHomology

125. ribonucleoside-diphosphate reductase (UDP) (mycothiol), EC 1.17.4.1
   2 mycothiol (reduced) + UDP -> dUDP + H2O + Mycothione  (cytoplasm)
   Genes: (nrdM and nrdL) or GA0070618_0382
   Note: Included by getModelFromHomology

126. thymidine kinase (ATP:thymidine), EC 2.7.1.21
   ATP + Thymidine -> ADP + dTMP + H+  (cytoplasm)
   Genes: GA0070618_5203
   Note: Included by getModelFromHomology

127. trimethylamine monooxygenase, EC 1.14.13.148
   NADPH + O2 + trimethylamine -> H2O + NADP+ + trimethylamineN-oxide  (cytoplasm)
   Genes: GA0070618_3824
   Note: Included by getModelFromHomology

128. Xanthosine hydrolase, EC 3.2.2.1
   H2O + Xanthosine -> D-Ribose + Xanthine  (cytoplasm)
   Genes: GA0070618_3068
   Note: Added via addRxnsGenesMets()

129. adentylate kinase (ITP, irreversible)
   AMP + ITP -> ADP + IDP  (cytoplasm)
   Genes: GA0070618_2864
   Note: Included by getModelFromHomology

130. nucleoside-diphosphate kinase (ATP:IDP), EC 2.7.4.6
   ATP + IDP <-> ADP + ITP  (cytoplasm)

131. nucleoside-triphosphatase (ITP), EC 3.6.1.5
   H2O + ITP -> H+ + IDP + Phosphate  (cytoplasm)
   Genes: GA0070618_4039
   Note: Included by getModelFromHomology

Genes: GA0070618_1192, GA0070618_5376, GA0070618_6516, GA0070618_2864, GA0070618_3792, GA0070618_6475, GA0070618_1801, GA0070618_1827, GA0070618_2971, GA0070618_1021, GA0070618_1022, GA0070618_0771, GA0070618_5364, GA0070618_6510, GA0070618_6421, GA0070618_5363, GA0070618_1195, GA0070618_6347, GA0070618_3068, GA0070618_1191, GA0070618_6338, GA0070618_1902, GA0070618_6417, GA0070618_6420, GA0070618_4472, tmk, GA0070618_5203, GA0070618_1200, GA0070618_0356, GA0070618_3809, GA0070618_6474, gmk, GA0070618_1792, GA0070618_2944, GA0070618_1088, GA0070618_2448, GA0070618_5369, GA0070618_2937, GA0070618_2938, GA0070618_1157, ndk, GA0070618_2387, GA0070618_4039, GA0070618_0537, GA0070618_1097, GA0070618_0776, GA0070618_3521, GA0070618_5370, GA0070618_6415, GA0070618_1839, GA0070618_1826, GA0070618_1791, GA0070618_3076, GA0070618_1797, GA0070618_1796, GA0070618_1238, GA0070618_0367, GA0070618_0925, nrdM, nrdL, GA0070618_1295, GA0070618_3264, trxA2, GA0070618_0382, trxA, thyX, GA0070618_3824, GA0070618_0508, GA0070618_1174, GA0070618_6422, GA0070618_5625, GA0070618_5569, GA0070618_5368, GA0070618_5745, GA0070618_6014

Subsystem: Nucleotide metabolism